Carnitine shuttle (mitochondrial) in Homo sapiens
Subsystem of workspace (SysBioChalmers/LiverCellMetabolismSimulation), a genome-scale metabolic model of Homo sapiens. It holds 112 reactions and 8 genes.

1. HMR_0161, EC 2.3.1.7
   CoA + O-butanoylcarnitine <=> butyryl-CoA + L-carnitine  (mitochondrion)
   Genes: CRAT or CPT2

2. HMR_0160
   L-carnitine [cytosol] + O-butanoylcarnitine [mitochondrion] <=> L-carnitine [mitochondrion] + O-butanoylcarnitine [cytosol]
   Genes: SLC25A20

3. HMR_0162
   L-carnitine [mitochondrion] + L-octanoylcarnitine [cytosol] <=> L-carnitine [cytosol] + L-octanoylcarnitine [mitochondrion]
   Genes: SLC25A20

4. HMR_2596
   L-carnitine [cytosol] + O-propanoylcarnitine [mitochondrion] <=> L-carnitine [mitochondrion] + O-propanoylcarnitine [cytosol]
   Genes: SLC25A20 or SLC25A29

5. HMR_0163, EC 2.3.1.137
   CoA + L-octanoylcarnitine <=> L-carnitine + octanoyl-CoA  (mitochondrion)
   Genes: CROT

6. HMR_2592
   L-carnitine [mitochondrion] + O-acetylcarnitine [cytosol] => L-carnitine [cytosol] + O-acetylcarnitine [mitochondrion]
   Genes: SLC25A20 or SLC25A29

7. HMR 2603
   dodecanoylcarnitine [mitochondrion] + L-carnitine [cytosol] <=> dodecanoylcarnitine [cytosol] + L-carnitine [mitochondrion]
   Genes: SLC22A9 or SLC22A1 or SLC25A20 or SLC25A29 or SLC22A4

8. HMR_2593, EC 2.3.1.7
   CoA + O-acetylcarnitine <=> acetyl-CoA + L-carnitine  (mitochondrion)
   Genes: CRAT or CPT2

9. HMR_2598, EC 2.3.1.7
   CoA + O-propanoylcarnitine <=> L-carnitine + propanoyl-CoA  (mitochondrion)
   Genes: CRAT or CPT2

10. HMR_2600
   L-carnitine [mitochondrion] + malonyl-carnitin [cytosol] => L-carnitine [cytosol] + malonyl-carnitin [mitochondrion]
   Genes: SLC22A9 or SLC22A1 or SLC25A20 or SLC25A29 or SLC22A4

11. HMR_2606
   L-carnitine [cytosol] + tridecanoylcarnitine [mitochondrion] <=> L-carnitine [mitochondrion] + tridecanoylcarnitine [cytosol]
   Genes: SLC22A9 or SLC22A1 or SLC25A20 or SLC25A29 or SLC22A4

12. HMR_2601, EC 2.3.1.7
   CoA + malonyl-carnitin <=> L-carnitine + malonyl-CoA  (mitochondrion)
   Genes: CRAT or CPT2

13. Carnitine O-Acetyltransferase, EC 2.3.1.7
   CoA + dodecanoylcarnitine <=> lauroyl-CoA + L-carnitine  (mitochondrion)
   Genes: CRAT or CPT2

14. HMR_2607, EC 2.3.1.7
   CoA + tridecanoylcarnitine <=> L-carnitine + tridecanoyl-CoA  (mitochondrion)
   Genes: CRAT or CPT2

15. HMR 2609
   L-carnitine [cytosol] + tetradecanoylcarnitine [mitochondrion] <=> L-carnitine [mitochondrion] + tetradecanoylcarnitine [cytosol]
   Genes: SLC22A9 or SLC22A1 or SLC25A20 or SLC25A29 or SLC22A4

16. Carnitine O-Acetyltransferase, EC 2.3.1.7
   CoA + tetradecanoylcarnitine <=> L-carnitine + myristoyl-CoA  (mitochondrion)
   Genes: CRAT or CPT2

17. HMR_2612
   L-carnitine [cytosol] + tetradecenoylcarnitine(5) [mitochondrion] <=> L-carnitine [mitochondrion] + tetradecenoylcarnitine(5) [cytosol]
   Genes: SLC22A9 or SLC22A1 or SLC25A20 or SLC25A29 or SLC22A4

18. Carnitine O-Acetyltransferase, EC 2.3.1.7
   (9E)-tetradecenoyl-CoA + L-carnitine <=> CoA + tetradecenoylcarnitine(5)  (mitochondrion)
   Genes: CRAT or CPT2

19. HMR_2616
   L-carnitine [cytosol] + tetradecenoylcarnitine(7) [mitochondrion] <=> L-carnitine [mitochondrion] + tetradecenoylcarnitine(7) [cytosol]
   Genes: SLC22A9 or SLC22A1 or SLC25A20 or SLC25A29 or SLC22A4

20. HMR_2618, EC 2.3.1.7
   (7Z)-tetradecenoyl-CoA + L-carnitine <=> CoA + tetradecenoylcarnitine(7)  (mitochondrion)
   Genes: CRAT or CPT2

21. HMR 2621
   L-carnitine [cytosol] + tetradecenoylcarnitine(9) [mitochondrion] <=> L-carnitine [mitochondrion] + tetradecenoylcarnitine(9) [cytosol]
   Genes: SLC22A9 or SLC22A1 or SLC25A20 or SLC25A29 or SLC22A4

22. Carnitine O-Acetyltransferase, EC 2.3.1.7
   5-tetradecenoyl-CoA + L-carnitine <=> CoA + tetradecenoylcarnitine(9)  (mitochondrion)
   Genes: CRAT or CPT2

23. HMR 2624
   L-carnitine [cytosol] + pentadecanoylcarnitine [mitochondrion] <=> L-carnitine [mitochondrion] + pentadecanoylcarnitine [cytosol]
   Genes: SLC22A9 or SLC22A1 or SLC25A20 or SLC25A29 or SLC22A4

24. HMR_2625, EC 2.3.1.7
   CoA + pentadecanoylcarnitine <=> L-carnitine + pentadecanoyl-CoA  (mitochondrion)
   Genes: CRAT or CPT2

25. HMR_2629
   L-carnitine [cytosol] + L-palmitoylcarnitine [mitochondrion] <=> L-carnitine [mitochondrion] + L-palmitoylcarnitine [cytosol]
   Genes: SLC22A9 or SLC22A1 or SLC25A20 or SLC25A29 or SLC22A4

26. HMR_2630, EC 2.3.1.7
   CoA + L-palmitoylcarnitine <=> L-carnitine + palmitoyl-CoA  (mitochondrion)
   Genes: CRAT or CPT2

27. HMR 2634
   hexadecenoylcarnitine(9) [mitochondrion] + L-carnitine [cytosol] <=> hexadecenoylcarnitine(9) [cytosol] + L-carnitine [mitochondrion]
   Genes: SLC22A9 or SLC22A1 or SLC25A20 or SLC25A29 or SLC22A4

28. Carnitine O-Acetyltransferase, EC 2.3.1.7
   7-hexadecenoyl-CoA + L-carnitine <=> CoA + hexadecenoylcarnitine(9)  (mitochondrion)
   Genes: CRAT or CPT2

29. HMR_2638
   L-carnitine [cytosol] + palmitoleoyl-carnitine [mitochondrion] <=> L-carnitine [mitochondrion] + palmitoleoyl-carnitine [cytosol]
   Genes: SLC22A9 or SLC22A1 or SLC25A20 or SLC25A29 or SLC22A4

30. HMR_2640, EC 2.3.1.7
   CoA + palmitoleoyl-carnitine <=> L-carnitine + palmitoleoyl-CoA  (mitochondrion)
   Genes: CRAT or CPT2

31. HMR 2644
   heptadecanoylcarnitine [mitochondrion] + L-carnitine [cytosol] <=> heptadecanoylcarnitine [cytosol] + L-carnitine [mitochondrion]
   Genes: SLC22A9 or SLC22A1 or SLC25A20 or SLC25A29 or SLC22A4

32. HMR_2646, EC 2.3.1.7
   CoA + heptadecanoylcarnitine <=> heptadecanoyl-CoA + L-carnitine  (mitochondrion)
   Genes: CRAT or CPT2

33. HMR 2649
   heptadecenoylcarnitine(7) [mitochondrion] + L-carnitine [cytosol] <=> heptadecenoylcarnitine(7) [cytosol] + L-carnitine [mitochondrion]
   Genes: SLC22A9 or SLC22A1 or SLC25A20 or SLC25A29 or SLC22A4

34. Carnitine O-Acetyltransferase, EC 2.3.1.7
   (10Z)-heptadecenoyl-CoA + L-carnitine <=> CoA + heptadecenoylcarnitine(7)  (mitochondrion)
   Genes: CRAT or CPT2

35. HMR 2652
   heptadecenoylcarnitine(8) [mitochondrion] + L-carnitine [cytosol] <=> heptadecenoylcarnitine(8) [cytosol] + L-carnitine [mitochondrion]
   Genes: SLC22A9 or SLC22A1 or SLC25A20 or SLC25A29 or SLC22A4

36. Carnitine O-Acetyltransferase, EC 2.3.1.7
   9-heptadecenoyl-CoA + L-carnitine <=> CoA + heptadecenoylcarnitine(8)  (mitochondrion)
   Genes: CRAT or CPT2

37. HMR_2655
   L-carnitine [cytosol] + stearoylcarnitine [mitochondrion] <=> L-carnitine [mitochondrion] + stearoylcarnitine [cytosol]
   Genes: SLC22A9 or SLC22A1 or SLC25A20 or SLC25A29 or SLC22A4

38. HMR_2656, EC 2.3.1.7
   CoA + stearoylcarnitine <=> L-carnitine + stearoyl-CoA  (mitochondrion)
   Genes: CRAT or CPT2

39. HMR_2658
   L-carnitine [cytosol] + octadecenoylcarnitine(5) [mitochondrion] <=> L-carnitine [mitochondrion] + octadecenoylcarnitine(5) [cytosol]
   Genes: SLC22A9 or SLC22A1 or SLC25A20 or SLC25A29 or SLC22A4

40. Carnitine O-Acetyltransferase, EC 2.3.1.7
   (13Z)-octadecenoyl-CoA + L-carnitine <=> CoA + octadecenoylcarnitine(5)  (mitochondrion)
   Genes: CRAT or CPT2

41. HMR 2661
   L-carnitine [cytosol] + octadecenoylcarnitine(7) [mitochondrion] <=> L-carnitine [mitochondrion] + octadecenoylcarnitine(7) [cytosol]
   Genes: SLC22A9 or SLC22A1 or SLC25A20 or SLC25A29 or SLC22A4

42. HMR_2662, EC 2.3.1.7
   CoA + octadecenoylcarnitine(7) <=> cis-vaccenoyl-CoA + L-carnitine  (mitochondrion)
   Genes: CRAT or CPT2

43. HMR_2664
   L-carnitine [cytosol] + L-oleoylcarnitine [mitochondrion] <=> L-carnitine [mitochondrion] + L-oleoylcarnitine [cytosol]
   Genes: SLC22A9 or SLC22A1 or SLC25A20 or SLC25A29 or SLC22A4

44. HMR_2665, EC 2.3.1.7
   CoA + L-oleoylcarnitine <=> L-carnitine + oleoyl-CoA  (mitochondrion)
   Genes: CRAT or CPT2

45. HMR 2667
   (9E)-octadecenoylcarnitine [cytosol] + L-carnitine [mitochondrion] <=> (9E)-octadecenoylcarnitine [mitochondrion] + L-carnitine [cytosol]
   Genes: SLC22A9 or SLC22A1 or SLC25A20 or SLC25A29 or SLC22A4

46. Carnitine O-Acetyltransferase, EC 2.3.1.7
   (9E)-octadecenoyl-CoA + L-carnitine <=> (9E)-octadecenoylcarnitine + CoA  (mitochondrion)
   Genes: CRAT or CPT2

47. HMR 2670
   L-carnitine [cytosol] + octadecenoylcarnitine(11) [mitochondrion] <=> L-carnitine [mitochondrion] + octadecenoylcarnitine(11) [cytosol]
   Genes: SLC22A9 or SLC22A1 or SLC25A20 or SLC25A29 or SLC22A4

48. Carnitine O-Acetyltransferase, EC 2.3.1.7
   (7Z)-octadecenoyl-CoA + L-carnitine <=> CoA + octadecenoylcarnitine(11)  (mitochondrion)
   Genes: CRAT or CPT2

49. HMR 2673
   (6Z,9Z)-octadecadienoylcarnitine [cytosol] + L-carnitine [mitochondrion] <=> (6Z,9Z)-octadecadienoylcarnitine [mitochondrion] + L-carnitine [cytosol]
   Genes: SLC22A9 or SLC22A1 or SLC25A20 or SLC25A29 or SLC22A4

50. HMR_2674, EC 2.3.1.7
   (6Z,9Z)-octadecadienoyl-CoA + L-carnitine <=> (6Z,9Z)-octadecadienoylcarnitine + CoA  (mitochondrion)
   Genes: CRAT or CPT2

51. HMR 2676
   L-carnitine [cytosol] + nonadecanoylcarnitine [mitochondrion] <=> L-carnitine [mitochondrion] + nonadecanoylcarnitine [cytosol]
   Genes: SLC22A9 or SLC22A1 or SLC25A20 or SLC25A29 or SLC22A4

52. Carnitine O-Acetyltransferase, EC 2.3.1.7
   CoA + nonadecanoylcarnitine <=> L-carnitine + nonadecanoyl-CoA  (mitochondrion)
   Genes: CRAT or CPT2

53. HMR 2679
   eicosanoylcarnitine [mitochondrion] + L-carnitine [cytosol] <=> eicosanoylcarnitine [cytosol] + L-carnitine [mitochondrion]
   Genes: SLC22A9 or SLC22A1 or SLC25A20 or SLC25A29 or SLC22A4

54. HMR_2680, EC 2.3.1.7
   CoA + eicosanoylcarnitine <=> eicosanoyl-CoA + L-carnitine  (mitochondrion)
   Genes: CRAT or CPT2

55. HMR 2682
   eicosenoylcarnitine(7) [mitochondrion] + L-carnitine [cytosol] <=> eicosenoylcarnitine(7) [cytosol] + L-carnitine [mitochondrion]
   Genes: SLC22A9 or SLC22A1 or SLC25A20 or SLC25A29 or SLC22A4

56. Carnitine O-Acetyltransferase, EC 2.3.1.7
   (13Z)-eicosenoyl-CoA + L-carnitine <=> CoA + eicosenoylcarnitine(7)  (mitochondrion)
   Genes: CRAT or CPT2

57. HMR 2685
   eicosenoylcarnitine(9) [mitochondrion] + L-carnitine [cytosol] <=> eicosenoylcarnitine(9) [cytosol] + L-carnitine [mitochondrion]
   Genes: SLC22A9 or SLC22A1 or SLC25A20 or SLC25A29 or SLC22A4

58. Carnitine O-Acetyltransferase, EC 2.3.1.7
   (11Z)-eicosenoyl-CoA + L-carnitine <=> CoA + eicosenoylcarnitine(9)  (mitochondrion)
   Genes: CRAT or CPT2

59. HMR 2688
   eicosenoylcarnitine(11) [mitochondrion] + L-carnitine [cytosol] <=> eicosenoylcarnitine(11) [cytosol] + L-carnitine [mitochondrion]
   Genes: SLC22A9 or SLC22A1 or SLC25A20 or SLC25A29 or SLC22A4

60. Carnitine O-Acetyltransferase, EC 2.3.1.7
   9-eicosenoyl-CoA + L-carnitine <=> CoA + eicosenoylcarnitine(11)  (mitochondrion)
   Genes: CRAT or CPT2

61. HMR 2691
   (8Z,11Z)-eicosadienoylcarnitine [cytosol] + L-carnitine [mitochondrion] <=> (8Z,11Z)-eicosadienoylcarnitine [mitochondrion] + L-carnitine [cytosol]
   Genes: SLC22A9 or SLC22A1 or SLC25A20 or SLC25A29 or SLC22A4

62. Carnitine O-Acetyltransferase, EC 2.3.1.7
   (8Z,11Z)-eicosadienoyl-CoA + L-carnitine <=> (8Z,11Z)-eicosadienoylcarnitine + CoA  (mitochondrion)
   Genes: CRAT or CPT2

63. HMR 2695
   (5Z,8Z,11Z)-eicosatrienoylcarnitine [cytosol] + L-carnitine [mitochondrion] <=> (5Z,8Z,11Z)-eicosatrienoylcarnitine [mitochondrion] + L-carnitine [cytosol]
   Genes: SLC22A9 or SLC22A1 or SLC25A20 or SLC25A29 or SLC22A4

64. Carnitine O-Acetyltransferase, EC 2.3.1.7
   (5Z,8Z,11Z)-eicosatrienoyl-CoA + L-carnitine <=> (5Z,8Z,11Z)-eicosatrienoylcarnitine + CoA  (mitochondrion)
   Genes: CRAT or CPT2

65. HMR 2700
   heneicosanoylcarnitine [mitochondrion] + L-carnitine [cytosol] <=> heneicosanoylcarnitine [cytosol] + L-carnitine [mitochondrion]
   Genes: SLC22A9 or SLC22A1 or SLC25A20 or SLC25A29 or SLC22A4

66. Carnitine O-Acetyltransferase, EC 2.3.1.7
   CoA + heneicosanoylcarnitine <=> heneicosanoyl-CoA + L-carnitine  (mitochondrion)
   Genes: CRAT or CPT2

67. HMR 2703
   docosanoylcarnitine [mitochondrion] + L-carnitine [cytosol] <=> docosanoylcarnitine [cytosol] + L-carnitine [mitochondrion]
   Genes: SLC22A9 or SLC22A1 or SLC25A20 or SLC25A29 or SLC22A4

68. Carnitine O-Acetyltransferase, EC 2.3.1.7
   CoA + docosanoylcarnitine <=> docosanoyl-CoA + L-carnitine  (mitochondrion)
   Genes: CRAT or CPT2

69. HMR 2706
   docosenoylcarnitine [mitochondrion] + L-carnitine [cytosol] <=> docosenoylcarnitine [cytosol] + L-carnitine [mitochondrion]
   Genes: SLC22A9 or SLC22A1 or SLC25A20 or SLC25A29 or SLC22A4

70. Carnitine O-Acetyltransferase, EC 2.3.1.7
   (13Z)-docosenoyl-CoA + L-carnitine <=> CoA + docosenoylcarnitine  (mitochondrion)
   Genes: CRAT or CPT2

71. HMR 2709
   docosenoylcarnitine(11) [mitochondrion] + L-carnitine [cytosol] <=> docosenoylcarnitine(11) [cytosol] + L-carnitine [mitochondrion]
   Genes: SLC22A9 or SLC22A1 or SLC25A20 or SLC25A29 or SLC22A4

72. Carnitine O-Acetyltransferase, EC 2.3.1.7
   (11Z)-docosenoyl-CoA + L-carnitine <=> CoA + docosenoylcarnitine(11)  (mitochondrion)
   Genes: CRAT or CPT2

73. HMR 2712
   L-carnitine [cytosol] + octadecatrienoylcarnitine [mitochondrion] <=> L-carnitine [mitochondrion] + octadecatrienoylcarnitine [cytosol]
   Genes: SLC22A9 or SLC22A1 or SLC25A20 or SLC25A29 or SLC22A4

74. Carnitine O-Acetyltransferase, EC 2.3.1.7
   CoA + octadecatrienoylcarnitine <=> L-carnitine + linolenoyl-CoA  (mitochondrion)
   Genes: CRAT or CPT2

75. HMR 2715
   (6Z,9Z,12Z,15Z)-octadecatetraenoylcarnitine [cytosol] + L-carnitine [mitochondrion] <=> (6Z,9Z,12Z,15Z)-octadecatetraenoylcarnitine [mitochondrion] + L-carnitine [cytosol]
   Genes: SLC22A9 or SLC22A1 or SLC25A20 or SLC25A29 or SLC22A4

76. HMR_2716, EC 2.3.1.7
   (6Z,9Z,12Z,15Z)-octadecatetraenoyl-CoA + L-carnitine <=> (6Z,9Z,12Z,15Z)-octadecatetraenoylcarnitine + CoA  (mitochondrion)
   Genes: CRAT or CPT2

77. HMR 2718
   (8Z,11Z,14Z,17Z)-eicosatetraenoylcarnitine [cytosol] + L-carnitine [mitochondrion] <=> (8Z,11Z,14Z,17Z)-eicosatetraenoylcarnitine [mitochondrion] + L-carnitine [cytosol]
   Genes: SLC22A9 or SLC22A1 or SLC25A20 or SLC25A29 or SLC22A4

78. HMR_2719, EC 2.3.1.7
   (8Z,11Z,14Z,17Z)-eicosatetraenoyl-CoA + L-carnitine <=> (8Z,11Z,14Z,17Z)-eicosatetraenoylcarnitine + CoA  (mitochondrion)
   Genes: CRAT or CPT2

79. HMR 2722
   (5Z,8Z,11Z,14Z,17Z)-eicosapentaenoylcarnitine [cytosol] + L-carnitine [mitochondrion] <=> (5Z,8Z,11Z,14Z,17Z)-eicosapentaenoylcarnitine [mitochondrion] + L-carnitine [cytosol]
   Genes: SLC22A9 or SLC22A1 or SLC25A20 or SLC25A29 or SLC22A4

80. HMR_2724, EC 2.3.1.7
   (5Z,8Z,11Z,14Z,17Z)-eicosapentaenoyl-CoA + L-carnitine <=> (5Z,8Z,11Z,14Z,17Z)-eicosapentaenoylcarnitine + CoA  (mitochondrion)
   Genes: CRAT or CPT2

81. HMR 2727
   (7Z,10Z,13Z,16Z,19Z)-docosapentaenoylcarnitine [cytosol] + L-carnitine [mitochondrion] <=> (7Z,10Z,13Z,16Z,19Z)-docosapentaenoylcarnitine [mitochondrion] + L-carnitine [cytosol]
   Genes: SLC22A9 or SLC22A1 or SLC25A20 or SLC25A29 or SLC22A4

82. HMR_2729, EC 2.3.1.7
   (7Z,10Z,13Z,16Z,19Z)-docosapentaenoyl-CoA + L-carnitine <=> (7Z,10Z,13Z,16Z,19Z)-docosapentaenoylcarnitine + CoA  (mitochondrion)
   Genes: CRAT or CPT2

83. HMR 2731
   docosahexaenoylcarnitine [mitochondrion] + L-carnitine [cytosol] <=> docosahexaenoylcarnitine [cytosol] + L-carnitine [mitochondrion]
   Genes: SLC22A9 or SLC22A1 or SLC25A20 or SLC25A29 or SLC22A4

84. HMR_2732, EC 2.3.1.7
   (4Z,7Z,10Z,13Z,16Z,19Z)-docosahexaenoyl-CoA + L-carnitine <=> CoA + docosahexaenoylcarnitine  (mitochondrion)
   Genes: CRAT or CPT2

85. HMR 2734
   (11Z,14Z,17Z)-eicosatrienoylcarnitine [cytosol] + L-carnitine [mitochondrion] <=> (11Z,14Z,17Z)-eicosatrienoylcarnitine [mitochondrion] + L-carnitine [cytosol]
   Genes: SLC22A9 or SLC22A1 or SLC25A20 or SLC25A29 or SLC22A4

86. Carnitine O-Acetyltransferase, EC 2.3.1.7
   (11Z,14Z,17Z)-eicosatrienoyl-CoA + L-carnitine <=> (11Z,14Z,17Z)-eicosatrienoylcarnitine + CoA  (mitochondrion)
   Genes: CRAT or CPT2

87. HMR 2737
   13,16,19-docosatrienoylcarnitine [cytosol] + L-carnitine [mitochondrion] <=> 13,16,19-docosatrienoylcarnitine [mitochondrion] + L-carnitine [cytosol]
   Genes: SLC22A9 or SLC22A1 or SLC25A20 or SLC25A29 or SLC22A4

88. Carnitine O-Acetyltransferase, EC 2.3.1.7
   13,16,19-docosatrienoyl-CoA + L-carnitine <=> 13,16,19-docosatrienoylcarnitine + CoA  (mitochondrion)
   Genes: CRAT or CPT2

89. HMR 2740
   10,13,16,19-docosatetraenoylcarnitine [cytosol] + L-carnitine [mitochondrion] <=> 10,13,16,19-docosatetraenoylcarnitine [mitochondrion] + L-carnitine [cytosol]
   Genes: SLC22A9 or SLC22A1 or SLC25A20 or SLC25A29 or SLC22A4

90. Carnitine O-Acetyltransferase, EC 2.3.1.7
   10,13,16,19-docosatetraenoyl-CoA + L-carnitine <=> 10,13,16,19-docosatetraenoylcarnitine + CoA  (mitochondrion)
   Genes: CRAT or CPT2

91. HMR_2744
   L-carnitine [cytosol] + linoleic-carnitine [mitochondrion] <=> L-carnitine [mitochondrion] + linoleic-carnitine [cytosol]
   Genes: SLC22A9 or SLC22A1 or SLC25A20 or SLC25A29 or SLC22A4

92. HMR_2748
   gamma-linolenoylcarnitine [mitochondrion] + L-carnitine [cytosol] <=> gamma-linolenoylcarnitine [cytosol] + L-carnitine [mitochondrion]
   Genes: SLC22A9 or SLC22A1 or SLC25A20 or SLC25A29 or SLC22A4

93. HMR_2750, EC 2.3.1.7
   CoA + gamma-linolenoylcarnitine <=> gamma-linolenoyl-CoA + L-carnitine  (mitochondrion)
   Genes: CRAT or CPT2

94. HMR 2753
   eicosatrienoylcarnitine [mitochondrion] + L-carnitine [cytosol] <=> eicosatrienoylcarnitine [cytosol] + L-carnitine [mitochondrion]
   Genes: SLC22A9 or SLC22A1 or SLC25A20 or SLC25A29 or SLC22A4

95. HMR_2754, EC 2.3.1.7
   CoA + eicosatrienoylcarnitine <=> dihomo-gamma-linolenoyl-CoA + L-carnitine  (mitochondrion)
   Genes: CRAT or CPT2

96. HMR 2757
   arachidonyl-carnitine [mitochondrion] + L-carnitine [cytosol] <=> arachidonyl-carnitine [cytosol] + L-carnitine [mitochondrion]
   Genes: SLC22A9 or SLC22A1 or SLC25A20 or SLC25A29 or SLC22A4

97. HMR_2758, EC 2.3.1.7
   arachidonyl-carnitine + CoA <=> arachidonyl-CoA + L-carnitine  (mitochondrion)
   Genes: CRAT or CPT2

98. HMR 2760
   L-carnitine [cytosol] + ocosatetraenoylcarnitine [mitochondrion] <=> L-carnitine [mitochondrion] + ocosatetraenoylcarnitine [cytosol]
   Genes: SLC22A9 or SLC22A1 or SLC25A20 or SLC25A29 or SLC22A4

99. HMR_2761, EC 2.3.1.7
   (7Z,10Z,13Z,16Z)-docosatetraenoyl-CoA + L-carnitine <=> CoA + ocosatetraenoylcarnitine  (mitochondrion)
   Genes: CRAT or CPT2

100. HMR 2764
   (4Z,7Z,10Z,13Z,16Z)-docosapentaenoylcarnitine [cytosol] + L-carnitine [mitochondrion] <=> (4Z,7Z,10Z,13Z,16Z)-docosapentaenoylcarnitine [mitochondrion] + L-carnitine [cytosol]
   Genes: SLC22A9 or SLC22A1 or SLC25A20 or SLC25A29 or SLC22A4

101. HMR_2766, EC 2.3.1.7
   (4Z,7Z,10Z,13Z,16Z)-docosapentaenoyl-CoA + L-carnitine <=> (4Z,7Z,10Z,13Z,16Z)-docosapentaenoylcarnitine + CoA  (mitochondrion)
   Genes: CRAT or CPT2

102. HMR 2769
   eicosadienoylcarnitine [mitochondrion] + L-carnitine [cytosol] <=> eicosadienoylcarnitine [cytosol] + L-carnitine [mitochondrion]
   Genes: SLC22A9 or SLC22A1 or SLC25A20 or SLC25A29 or SLC22A4

103. Carnitine O-Acetyltransferase, EC 2.3.1.7
   (11Z,14Z)-eicosadienoyl-CoA + L-carnitine <=> CoA + eicosadienoylcarnitine  (mitochondrion)
   Genes: CRAT or CPT2

104. HMR 2772
   (13Z,16Z)-docosadienoylcarnitine [cytosol] + L-carnitine [mitochondrion] <=> (13Z,16Z)-docosadienoylcarnitine [mitochondrion] + L-carnitine [cytosol]
   Genes: SLC22A9 or SLC22A1 or SLC25A20 or SLC25A29 or SLC22A4

105. Carnitine O-Acetyltransferase, EC 2.3.1.7
   (13Z,16Z)-docosadienoyl-CoA + L-carnitine <=> (13Z,16Z)-docosadienoylcarnitine + CoA  (mitochondrion)
   Genes: CRAT or CPT2

106. HMR 2775
   10,13,16-docosatrienoylcarnitine [cytosol] + L-carnitine [mitochondrion] <=> 10,13,16-docosatrienoylcarnitine [mitochondrion] + L-carnitine [cytosol]
   Genes: SLC22A9 or SLC22A1 or SLC25A20 or SLC25A29 or SLC22A4

107. Carnitine O-Acetyltransferase, EC 2.3.1.7
   10,13,16-docosatrienoyl-CoA + L-carnitine <=> 10,13,16-docosatrienoylcarnitine + CoA  (mitochondrion)
   Genes: CRAT or CPT2

108. HMR 3520
   4,8-dimethylnonanoylcarnitine [cytosol] + L-carnitine [mitochondrion] <=> 4,8-dimethylnonanoylcarnitine [mitochondrion] + L-carnitine [cytosol]

109. HMR_3519
   4(R),8-dimethyl-nonanoyl-CoA + L-carnitine <=> 4,8-dimethylnonanoylcarnitine + CoA  (mitochondrion)

110. HMR 8418
   2,6-dimethylheptanoyl-carnitine [cytosol] + L-carnitine [mitochondrion] <=> 2,6-dimethylheptanoyl-carnitine [mitochondrion] + L-carnitine [cytosol]

111. HMR_8417
   2(S),6-dimethyl-heptanoyl-CoA + L-carnitine <=> 2,6-dimethylheptanoyl-carnitine + CoA  (mitochondrion)

112. HMR_2745, EC 2.3.1.7
   CoA + linoleic-carnitine => L-carnitine + linoleoyl-CoA  (mitochondrion)
   Genes: CRAT or CPT2